One subsystem of Path2Models BMID000000141224, a genome-scale metabolic model of Sinorhizobium medicae (strain WSM419): 10 reactions and 8 genes.
The model assigns no subsystems; reactions are grouped by the KEGG pathway of their KEGG reaction, so a group may be only a fragment of its pathway. Arrows are two-way because the pipeline did not curate directions.

- 2 H(+) + NADH(2-) + salicylate + dioxygen ⇌ CO(2) + catechol + H2O + NAD(+) in the intracellular. salicylate,NADH:oxygen oxidoreductase (1-hydroxylating, decarboxylating) (EC 1.14.13.1), encoded by Smed_1110.
- H(+) + H(+) + NADH(2-) + dioxygen + 3-methylsalicylate ⇌ 3-methylcatechol + CO(2) + H2O + NAD(+) in the intracellular. salicylate,NADH:oxygen oxidoreductase (1-hydroxylating,decarboxylating) (EC 1.14.13.1), encoded by Smed_1110.
- H(+) + H(+) + NADH(2-) + dioxygen + 4-Hydroxymethylsalicylate ⇌ 4-Hydroxymethylcatechol + CO(2) + H2O + NAD(+) in the intracellular. salicylate,NADH:oxygen oxidoreductase (1-hydroxylating,decarboxylating) (EC 1.14.13.1), encoded by Smed_1110.
- 2 H(+) + NADH(2-) + dioxygen + 4-methylsalicylate ⇌ CO(2) + H2O + NAD(+) + 4-methylcatechol in the intracellular. salicylate,NADH:oxygen oxidoreductase (1-hydroxylating,decarboxylating) (EC 1.14.13.1), encoded by Smed_1110.
- H2O + 3-methylsalicylaldehyde + NAD(+) ⇌ H(+) + H(+) + NADH(2-) + 3-methylsalicylate in the intracellular. R06914 (EC 1.2.1.-), encoded by Smed_2129.
- H(+) + NADH(2-) + 1-naphthaldehyde ⇌ (1-naphthyl)methanol + NAD(+) in the intracellular. 1-hydroxymethylnaphthalene:NAD+ oxidoreductase (EC 1.1.1.1), encoded by Smed_0584 or Smed_1024 or Smed_2128 or Smed_2747 or Smed_2996 or Smed_3946.
- H(+) + NADH(2-) + 2-naphthaldehyde ⇌ (2-naphthyl)methanol + NAD(+) in the intracellular. (2-naphthyl)methanol:NAD+ oxidoreductase (EC 1.1.1.1, 1.1.1.90), encoded by Smed_0584 or Smed_1024 or Smed_2128 or Smed_2747 or Smed_2996 or Smed_3946.
- H2O + 2-naphthaldehyde + NAD(+) ⇌ H(+) + H(+) + NADH(2-) + 2-naphthoate in the intracellular. R06928 (EC 1.2.1.-), encoded by Smed_2129.
- H2O + 4-hydroxymethylsalicylaldehyde + NAD(+) ⇌ H(+) + H(+) + NADH(2-) + 4-Hydroxymethylsalicylate in the intracellular. R06935 (EC 1.2.1.-), encoded by Smed_2129.
- H2O + 1-naphthaldehyde + NAD(+) ⇌ H(+) + H(+) + NADH(2-) + 1-naphthoate in the intracellular. R06918 (EC 1.2.1.-), encoded by Smed_2129.

Genes: Smed_1110, Smed_2129, Smed_0584, Smed_1024, Smed_2128, Smed_2747, Smed_2996, Smed_3946

Subsystem: Naphthalene degradation